One subsystem of iPfu, Genome-scale metabolic model of Pyrococcus furiosus Strain DSM 3638 (zhanglab/GEM-iPfu), a genome-scale metabolic model of an organism or community that the file does not name: 9 reactions and 3 genes.

- Phosphate + Maltose -> D-Glucose + D-Glucose 1-phosphate (G1P) in the cytosol. Maltodextrin phosphorylase (MalP) (EC 2.4.1.1), encoded by PF1535. PMID 16513741, 18087736, 19054743. "R01555 in KEGG used C00663 to represent D-Glucose 1-phosphate, the alpha style of C00103; here we used C00103 to represent D-Glucose 1-phosphate to keep consistent to the rest of the reaction. Additionally, constrained to monodirectional to fix loop; consistent with phsiological role of the enzyme (pmid:16513741)"
- H2O + beta-D-Glucoside <-> D-Glucose + ROH in the cytosol. D-Glucoside glucohydrolase (EC 3.2.1.21), encoded by PF0442.
- 4 Phosphate + Starch (n=4) -> 4 D-Glucose 1-phosphate (G1P) + Amylose(n=4) in the cytosol. Alpha-glucan starch phosphorylase (GlgP) (EC 2.4.1.1), encoded by PF1535. PMID 18087736, 19054743. "Constrained to monodirectional to fix loop; consistent with physiological role of the enzyme in starch degradation"
- 4 Phosphate + Amylose(n=4) -> H2O + 4 D-Glucose 1-phosphate (G1P) in the cytosol. Alpha-glucan amylose phosphorylase (GlgP) (EC 2.4.1.1), encoded by PF1535. PMID 16513741, 18087736, 19054743. "Alpha-glucan phosphorylase catalyzes the reversible cleavage of alpha-1-4-linked glucose polymers into alpha-D-glucose-1-phosphate; the real equation should be Amylose1 + Orthophosphate <=> Amylose2 + D-Glucose 1-phosphate, where the Amylose1 is (C6H10O5)n, Amylose2 is (C6H10O5)n-1. Here the formula of amylose is simplified as n=4. Constrained to monodirectional to fix loop; consistent with its physiological role (pmid:16513741)"
- H2O + Cellohexaose -> D-Glucose + Cellopentaose in the cytosol. Cellohexaose glucohydrolase, Thermostable beta-1,4 bond endoglucanase (EglA), encoded by PF0854. PMID 9864341.
- H2O + Cellopentaose -> D-Glucose + Cellotetraose in the cytosol. Cellopentaose glucohydrolase, Thermostable beta-1,4 bond endoglucanase (EglA), encoded by PF0854. PMID 9864341.
- H2O + Cellotetraose -> D-Glucose + Cellotriose in the cytosol. Cellotetraose glucohydrolase, Thermostable beta-1,4 bond endoglucanase (EglA), encoded by PF0854. PMID 9864341.
- H2O + Cellotriose -> D-Glucose + Cellobiose in the cytosol. Cellotriose glucohydrolase, Thermostable beta-1,4 bond endoglucanase (EglA), encoded by PF0854. PMID 9864341.
- H2O + Cellobiose -> 2 D-Glucose in the cytosol. Cellobiose glucohydrolase, Thermostable beta-1,4 bond endoglucanase (EglA) or GH family 1 beta-glucosidase (BGL), encoded by PF0854. PMID 9864341, 25209501.

Genes: PF0854, PF1535, PF0442

Subsystem: "Starch and sucrose metabolism"